Pathway: Sulfur cycle - Nanohaloarchaea archaeon SG9
KEGG pathway nac01320
Organism: Nanohaloarchaea archaeon SG9 (Prokaryotes > Archaea > Methanobacteriota > unclassified Nanohaloarchaea)
Projected from a reference pathway through KEGG orthologs, so not all of it need apply to this organism.
Class: Pathway map

Reactions:
  3'-Phosphoadenylyl sulfate => Sulfite. Thioredoxin + 3'-Phosphoadenylyl sulfate <=> Thioredoxin disulfide + Sulfite + Adenosine 3',5'-bisphosphate (R02021, EC 1.8.4.8). Catalysed by phosphoadenosine phosphosulfate reductase: AQV86_00710.
